# alpha-Linolenic acid metabolism - Canis lupus dingo (dingo)
KEGG pathway clud00592
Organism: Canis lupus dingo (dingo) (Eukaryotes > Animals > Mammals > Carnivora)
Genes are placed on KEGG's reference pathway by orthology. The organism may not use every step.
Class: Metabolism > Lipid metabolism

Reactions
  OPC8-CoA => trans-2-Enoyl-OPC8-CoA. OPC8-CoA + FAD <=> trans-2-Enoyl-OPC8-CoA + FADH2 (R07888, EC 1.3.3.6). Catalysed by acyl-CoA oxidase: ACOX3 (112653068), ACOX1 (112672818).
  3-Oxo-OPC8-CoA => OPC6-CoA. OPC6-CoA + Acetyl-CoA <=> CoA + 3-Oxo-OPC8-CoA (R07891, EC 2.3.1.16). Catalysed by acetyl-CoA acyltransferase 1: ACAA1 (112668765).
  OPC6-CoA => trans-2-Enoyl-OPC6-CoA. OPC6-CoA + FAD <=> trans-2-Enoyl-OPC6-CoA + FADH2 (R07892, EC 1.3.3.6). Catalysed by acyl-CoA oxidase: ACOX3, ACOX1.
  3-Oxo-OPC6-CoA => OPC4-CoA. OPC4-CoA + Acetyl-CoA <=> CoA + 3-Oxo-OPC6-CoA (R07895, EC 2.3.1.16). Catalysed by acetyl-CoA acyltransferase 1: ACAA1.
  OPC4-CoA => trans-2-Enoyl-OPC4-CoA. OPC4-CoA + FAD <=> trans-2-Enoyl-OPC4-CoA + FADH2 (R07896, EC 1.3.3.6). Catalysed by acyl-CoA oxidase: ACOX3, ACOX1.
  3-Oxo-OPC4-CoA => (+)-7-Isojasmonic acid CoA. (+)-7-Isojasmonic acid CoA + Acetyl-CoA <=> CoA + 3-Oxo-OPC4-CoA (R07899, EC 2.3.1.16). Catalysed by acetyl-CoA acyltransferase 1: ACAA1.
  (9Z,12Z,15Z)-Octadecatrienoic acid => Stearidonic acid. (9Z,12Z,15Z)-Octadecatrienoic acid + Reduced acceptor + Oxygen <=> Stearidonic acid + Acceptor + 2 H2O (R07861, EC 1.14.19.-). Catalysed by acyl-CoA 6-desaturase (Delta-6 desaturase): FADS2 (112659414).
  Phosphatidylcholine => (9Z,12Z,15Z)-Octadecatrienoic acid. Phosphatidylcholine + H2O <=> 1-Acyl-sn-glycero-3-phosphocholine + (9Z,12Z,15Z)-Octadecatrienoic acid (R07859, EC 3.1.1.4). Catalysed by secretory phospholipase A2: PLA2G12B (112651498), PLA2G2C (112659959), 112660242, 112660279, PLA2G2E (112660294), PLA2G2F (112660460), PLA2G12A (112671639), PLA2G1B (112676664), PLA2G3 (112676828), 112679074; phospholipase B1, membrane-associated: PLB1 (112664596); cytosolic phospholipase A2: PLA2G4A (112648524), PLA2G4F (112676070), PLA2G4D (112676071), PLA2G4E (112676072), PLA2G4B (112676074); calcium-independent phospholipase A2: PLA2G6 (112668130); HRAS-like suppressor 3: PLAAT3 (112659356), 112659472.
  Phosphatidylcholine => (9Z,12Z,15Z)-Octadecatrienoic acid. Phosphatidylcholine + H2O <=> 2-Acyl-sn-glycero-3-phosphocholine + (9Z,12Z,15Z)-Octadecatrienoic acid (R07860, EC 3.1.1.32). Catalysed by HRAS-like suppressor 3: PLAAT3, 112659472.
